One subsystem of B_longum_subsp_longum (behzadk/ParaGEM), a genome-scale metabolic model of an organism or community that the file does not name: 7 reactions and 8 genes.
The model file names no subsystems; reactions are grouped by the subsystem or pathway that their identifiers have in BiGG, VMH, KEGG or MetaCyc, so a group may be only a fragment of its pathway.

1. Acetate kinase, EC 2.7.2.15
   Acetate + ATP <-> Acetyl phosphate + ADP  (cytosol)
   Genes: DSM20219_01610 or DSM20219_01751

2. Phosphotransacetylase, EC 2.3.1.8
   Acetyl-CoA + Phosphate <-> Acetyl phosphate + CoA  (cytosol)
   Genes: DSM20219_01609

3. Aldose reductase (acetol)
   Acetol + H+ + NADPH -> (S)-Propane-1,2-diol + NADP+  (cytosol)

4. Pyruvate formate lyase, EC 2.3.1.54
   CoA + Pyruvate -> Acetyl-CoA + Formate  (cytosol)
   Genes: DSM20219_01582 or (DSM20219_01581 and DSM20219_01582)

5. Acetaldehyde dehydrogenase (acetylating), EC 1.2.1.10
   Acetaldehyde + CoA + NAD+ <-> Acetyl-CoA + H+ + NADH  (cytosol)
   Genes: DSM20219_00736

6. Alcohol dehydrogenase  reverse rxn  acetaldehyde   ethanol, EC 1.1.1.71
   Acetaldehyde + H+ + NADH -> Ethanol + NAD+  (cytosol)
   Genes: DSM20219_01778

7. Alcohol dehydrogenase (ethanol), EC 1.1.1.71
   Ethanol + NAD+ <-> Acetaldehyde + H+ + NADH  (cytosol)
   Genes: DSM20219_01437 or DSM20219_01778

Subsystem: Pyruvate metabolism